One subsystem of 199.901 (emmamglass/PATHGENN), a genome-scale metabolic model of Campylobacter concisus: 13 reactions and 13 genes.
The model file names no subsystems; reactions are grouped by the subsystem or pathway that their identifiers have in BiGG, VMH, KEGG or MetaCyc, so a group may be only a fragment of its pathway.
Identifiers like cco:CCC13826_2164 are KEGG genes, often of other species, which seem to stand in for this genome's matching genes.

1. CoA:apo-[acyl-carrier-protein] pantetheinephosphotransferase, EC 2.7.8.-, 2.7.8.7
   apo-ACP + CoA <-> Adenosine 3-5-bisphosphate + ACP  (cytosol)
   Genes: cco:CCC13826_2164 or cco:CCC13826_1319 or nci:NCTC10296_00707

2. (R)-Pantoate:NADP+ 2-oxidoreductase, EC 1.1.1.169
   Pantoate + NADP <-> 2-Dehydropantoate + NADPH + H+  (cytosol)
   Genes: sdz:Asd1617_00381

3. 3-CH3-2-OXOBUTANOATE-OH-CH3-XFER-RXN, EC 2.1.2.11
   H2O + 3-Methyl-2-oxobutanoate + 5-10-Methylenetetrahydrofolate <-> Tetrahydrofolate + 2-Dehydropantoate  (cytosol)
   Genes: cco:CCC13826_0378

4. ATP:pantothenate 4'-phosphotransferase, EC 2.7.1.33, 2.7.1.34
   Pantetheine + ATP <-> Phosphopantetheine + ADP + H+  (cytosol)
   Genes: cco:CCC13826_0217

5. Pantetheine-Phosphate Adenylyltransferase, EC 2.7.7.3
   ATP + Phosphopantetheine -> PPi + Dephospho-CoA  (cytosol)
   Genes: cco:CCC13826_1270

6. Dephospho-Coa Kinase, EC 2.7.1.24
   Dephospho-CoA + ATP -> ADP + CoA + H+  (cytosol)
   Genes: cco:CCC13826_1842

7. ATP:pantothenate 4'-phosphotransferase, EC 2.7.1.33
   PAN + ATP <-> 4-phosphopantothenate + ADP + H+  (cytosol)
   Genes: cco:CCC13826_0217

8. (R)-4'-Phosphopantothenate:L-Cysteine Ligase, EC 6.3.2.5
   4-phosphopantothenate + CTP + L-Cysteine -> PPi + CMP + 2 H+ + (R)-4'-Phosphopantothenoyl-L-cysteine  (cytosol)
   Genes: cco:CCC13826_0693

9. ATP:pantothenate 4'-phosphotransferase, EC 2.7.1.33
   N-Pantothenoylcysteine + ATP <-> (R)-4'-Phosphopantothenoyl-L-cysteine + ADP + H+  (cytosol)
   Genes: cco:CCC13826_0217

10. N-[(R)-4'-Phosphopantothenoyl]-L-cysteine carboxy-lyase, EC 4.1.1.36
   (R)-4'-Phosphopantothenoyl-L-cysteine + H+ -> CO2 + Phosphopantetheine  (cytosol)
   Genes: cco:CCC13826_0693

11. Acetolactate Synthase, EC 2.2.1.6
   2 Pyruvate + H+ -> ALCTT + CO2  (cytosol)
   Genes: cco:CCC13826_0140 or cco:CCC13826_0139

12. 2,3-Dihydroxy-3-Methylbutanoate:Nadp+ Oxidoreductase (Isomerizing), EC 1.1.1.86
   NADPH + H+ + ALCTT <-> 2,3-Dihydroxy-isovalerate + NADP  (cytosol)
   Genes: cco:CCC13826_2003

13. 2,3-Dihydroxy-3-methylbutanoate hydro-lyase, EC 4.2.1.9
   2,3-Dihydroxy-isovalerate -> H2O + 3-Methyl-2-oxobutanoate  (cytosol)
   Genes: ccoc:CCON33237_1799

Subsystem: Pantothenate and CoA biosynthesis